One subsystem of UTEX (1) (iGEM-IISERP/Dry-Lab-2021), a genome-scale metabolic model of an organism or community that the file does not name: 20 reactions and 22 genes.
The model file names no subsystems; reactions are grouped by the subsystem or pathway that their identifiers have in BiGG, VMH, KEGG or MetaCyc, so a group may be only a fragment of its pathway.

1. L-Tyrosine:tRNA(Tyr) ligase (AMP-forming), EC 6.1.1.1
   H+ + ATP + L-Tyrosine + tRNA(Tyr) → PPi + AMP + L-Tyrosyl-tRNA(Tyr)  (cytoplasm)
   Genes: M744_03355

2. L-Alanine:tRNA(Ala) ligase (AMP-forming), EC 6.1.1.7
   H+ + ATP + L-Alanine + tRNA(Ala) → PPi + AMP + L-Alanyl-tRNA  (cytoplasm)
   Genes: M744_12360

3. L-Arginine:tRNA(Arg) ligase (AMP-forming), EC 6.1.1.19
   H+ + ATP + L-Arginine + tRNA(Arg) → PPi + AMP + L-Arginyl-tRNA  (cytoplasm)
   Genes: M744_08930

4. L-Aspartate:tRNAAsp ligase (AMP-forming), EC 6.1.1.23
   2 H+ + ATP + L-Aspartate + tRNA(Asn) ⇌ PPi + AMP + Asp-tRNA(Asn)  (cytoplasm)
   Genes: M744_10055

5. L-Asparagine:tRNA(Asn) ligase (AMP-forming), EC 6.1.1.22
   H+ + ATP + tRNA(Asn) + L-Asparagine → PPi + AMP + Asn-tRNA(Asn)  (cytoplasm)
   Genes: M744_12600

6. L-Cysteine:tRNA(Cys) ligase (AMP-forming), EC 6.1.1.16
   H+ + ATP + L-Cysteine + tRNA(Cys) → PPi + AMP + L-Cysteinyl-tRNA(Cys)  (cytoplasm)
   Genes: M744_08175

7. L-Glutamate:tRNA(Gln) ligase (AMP-forming), EC 6.1.1.24
   ATP + L-Glutamate + tRNA(Gln) ⇌ PPi + AMP + Glu-tRNA(Gln)  (cytoplasm)
   Genes: M744_04295 or M744_12110

8. L-Glutamine:tRNA(Gln) ligase (AMP-forming), EC 6.1.1.18
   H+ + ATP + L-Glutamine + tRNA(Gln) → PPi + AMP + Gln-tRNA(Gln)  (cytoplasm)
   Genes: M744_12110

9. Glycine:tRNA(Gly) ligase (AMP-forming), EC 6.1.1.14
   H+ + ATP + Glycine + tRNA(Gly) → PPi + AMP + Glycyl-tRNA(Gly)  (cytoplasm)
   Genes: M744_03945 and M744_03005

10. L-Histidine:tRNA(His) ligase (AMP-forming), EC 6.1.1.21
   H+ + ATP + L-Histidine + tRNA(His) → PPi + AMP + L-Histidyl-tRNA(His)  (cytoplasm)
   Genes: M744_05000 or M744_12685

11. L-Isoleucine:tRNA(Ile) ligase (AMP-forming), EC 6.1.1.5
   H+ + ATP + L-Isoleucine + tRNA(Ile) → PPi + AMP + L-Isoleucyl-tRNA(Ile)  (cytoplasm)
   Genes: M744_04060

12. L-Leucine:tRNA(Leu) ligase (AMP-forming), EC 6.1.1.4
   H+ + ATP + L-Leucine + tRNA(Leu) → PPi + AMP + L-Leucyl-tRNA  (cytoplasm)
   Genes: M744_06825

13. L-Methionine:tRNAMet ligase (AMP-forming), EC 6.1.1.10
   H+ + ATP + L-Methionine + tRNA(Met) → PPi + AMP + L-Methionyl-tRNA  (cytoplasm)
   Genes: M744_10950

14. L-Phenylalanine:tRNA(Ala) ligase (AMP-forming), EC 6.1.1.20
   H+ + ATP + L-Phenylalanine + tRNA(Phe) → PPi + AMP + L-Phenylalanyl-tRNA(Phe)  (cytoplasm)
   Genes: M744_06070 and M744_10160

15. L-Proline:tRNA(Pro) ligase (AMP-forming), EC 6.1.1.15
   H+ + ATP + L-Proline + tRNA(Pro) → PPi + AMP + L-Prolyl-tRNA(Pro)  (cytoplasm)
   Genes: M744_06625

16. L-Serine:tRNA(Ser) ligase (AMP-forming), EC 6.1.1.11
   ATP + L-Serine + tRNA(Ser) → PPi + AMP + L-Seryl-tRNA(Ser)  (cytoplasm)
   Genes: M744_00720

17. L-Threonine:tRNA(Thr) ligase (AMP-forming), EC 6.1.1.3
   ATP + L-Threonine + tRNA(Thr) → PPi + AMP + L-Threonyl-tRNA(Thr)  (cytoplasm)
   Genes: M744_03140

18. L-Tryptophan -tRNA(Trp) ligase (AMP-forming), EC 6.1.1.2
   H+ + ATP + L-Tryptophan + tRNA(Trp) → PPi + AMP + L-Tryptophanyl-tRNA(Trp)  (cytoplasm)
   Genes: M744_10085

19. L-Valine:tRNAVal ligase (AMP-forming), EC 6.1.1.9
   H+ + ATP + L-Valine + tRNA(Val) → PPi + AMP + L-Valyl-tRNA(Val)  (cytoplasm)
   Genes: M744_13920

20. L-Aspartate:tRNA(Asp) ligase (AMP-forming), EC 6.1.1.12
   H+ + ATP + L-Aspartate + tRNA(Asp) → PPi + AMP + L-Aspartyl-tRNA(Asp)  (cytoplasm)
   Genes: M744_10055

Genes: M744_03355, M744_12360, M744_08930, M744_10055, M744_12600, M744_08175, M744_04295, M744_12110, M744_03945, M744_03005, M744_05000, M744_12685, M744_04060, M744_06825, M744_10950, M744_06070, M744_10160, M744_06625, M744_00720, M744_03140, M744_10085, M744_13920

Subsystem: Aminoacyl-tRNA biosynthesis